Purine metabolism in an organism or community that the file does not name
Subsystem of target_model_Cluster03_t1pks_t3pks_nrps (kaist-sbml/gem), a genome-scale metabolic model of an organism or community that the file does not name. It holds 18 reactions and 24 genes.

1. Deoxyadenosine 5'-triphosphate:DNA deoxynucleotidyltransferase (DNA-directed) (R00375)
   Diphosphate <=> dATP + DNA  (cytoplasm)
   Genes: SVEN_RS18910 or SVEN_RS16335 or SVEN_RS16280 or SVEN_RS29290 or SVEN_RS06635 or SVEN_RS04675 or SVEN_RS11520 or SVEN_RS06640 or SVEN_RS08430 or SVEN_RS07225 or SVEN_RS05520 or SVEN_RS18065 or SVEN_RS25875 or SVEN_RS08015

2. 2'-Deoxyadenosine 5'-triphosphate:oxydized-thioredoxin 2'-oxidoreductase (R02014)
   ATP + Reduced thioredoxin <=> dATP + Oxidized thioredoxin + H2O  (cytoplasm)
   Genes: SVEN_RS15050

3. 2'-Deoxyguanosine 5'-triphosphate:oxydized-thioredoxin 2'-oxidoreductase (R02020)
   Reduced thioredoxin + GTP <=> dGTP + Oxidized thioredoxin + H2O  (cytoplasm)
   Genes: SVEN_RS15050

4. Deoxyguanosine 5'-triphosphate:DNA deoxynucleotidyltransferase (DNA-directed) (R00376)
   Diphosphate <=> dGTP + DNA  (cytoplasm)
   Genes: SVEN_RS18910 or SVEN_RS16335 or SVEN_RS16280 or SVEN_RS29290 or SVEN_RS06635 or SVEN_RS04675 or SVEN_RS11520 or SVEN_RS06640 or SVEN_RS08430 or SVEN_RS07225 or SVEN_RS05520 or SVEN_RS18065 or SVEN_RS25875 or SVEN_RS08015

5. polyribonucleotide:phosphate guanylyltransferase (R00439)
   Phosphate <=> RNA + GDP  (cytoplasm)
   Genes: SVEN_RS26730

6. ATP:polynucleotide adenylyltransferase; (R00435)
   Diphosphate <=> RNA + ATP  (cytoplasm)
   Genes: SVEN_RS21575 or SVEN_RS21570 or SVEN_RS21885 or SVEN_RS05240

7. polyribonucleotide:phosphate adenylyltransferase (R00437)
   Phosphate <=> RNA + ADP  (cytoplasm)
   Genes: SVEN_RS26730

8. GTP:RNA guanylyltransferase (DNA-directed); (R00441)
   Diphosphate <=> RNA + GTP  (cytoplasm)
   Genes: SVEN_RS21575 or SVEN_RS21570 or SVEN_RS21885 or SVEN_RS05240

9. GTP diphosphate-lyase (cyclizing; 3',5'-cyclic-GMP-forming) (R00434)
   Diphosphate + 3',5'-Cyclic GMP <=> GTP  (cytoplasm)
   Genes: SVEN_RS17925

10. 2'-deoxyadenosine 5'-monophosphate phosphohydrolase (R02088)
   dAMP + H2O <=> Deoxyadenosine + Phosphate  (cytoplasm)
   Genes: SVEN_RS30080

11. ATP:deoxyadenosine 5'-phosphotransferase (R02089)
   dAMP + ADP + H+ <=> ATP + Deoxyadenosine  (cytoplasm)
   Genes: SVEN_RS02795

12. adenosine 5'-monophosphate phosphohydrolase (R00183)
   Phosphate + Adenosine <=> H2O + AMP  (cytoplasm)
   Genes: SVEN_RS30080

13. 2'-deoxyguanosine 5'-monophosphate phosphohydrolase (R01968)
   H2O + dGMP <=> Phosphate + Deoxyguanosine  (cytoplasm)
   Genes: SVEN_RS30080

14. ATP diphosphate-lyase (cyclizing; 3',5'-cyclic-AMP-forming) (R00089)
   ATP <=> cAMP + Diphosphate  (cytoplasm)
   Genes: SVEN_RS17925

15. xanthosine 5'-phosphate phosphohydrolase (R02719)
   Xanthosine 5'-phosphate + H2O <=> Xanthosine + Phosphate  (cytoplasm)
   Genes: SVEN_RS30080

16. urate:oxygen oxidoreductase (R02106)
   H+ + H2O + O2 + Urate <=> 5-Hydroxyisourate + Hydrogen peroxide  (cytoplasm)
   Genes: SVEN_RS30215

17. inosine 5'-monophosphate phosphohydrolase (R01126)
   Inosine + Phosphate <=> IMP + H2O  (cytoplasm)
   Genes: SVEN_RS30080

18. guanosine 5'-monophosphate phosphohydrolase (R01227)
   Phosphate + Guanosine <=> H2O + GMP  (cytoplasm)
   Genes: SVEN_RS30080

Genes: SVEN_RS18910, SVEN_RS16335, SVEN_RS16280, SVEN_RS29290, SVEN_RS06635, SVEN_RS04675, SVEN_RS11520, SVEN_RS06640, SVEN_RS08430, SVEN_RS07225, SVEN_RS05520, SVEN_RS18065, SVEN_RS25875, SVEN_RS08015, SVEN_RS26730, SVEN_RS21575, SVEN_RS21570, SVEN_RS21885, SVEN_RS05240, SVEN_RS17925, SVEN_RS30080, SVEN_RS02795, SVEN_RS15050, SVEN_RS30215